A KEGG organism pathway
Organism: Sulfitobacter sp. CB2047 (Prokaryotes > Bacteria > Alphaproteobacteria > Sulfitobacter)
The steps and any description are KEGG's general ones. This genome's genes are matched to them by orthology.
Only part of this genome's gene assignments is listed here.

Reactions
- 5'-Methylthioadenosine => S-Methyl-5-thio-D-ribose 1-phosphate. 5'-Methylthioadenosine + Orthophosphate <=> Adenine + S-Methyl-5-thio-D-ribose 1-phosphate (R01402, EC 2.4.2.28). Catalysed by purine-nucleoside/S-methyl-5'-thioadenosine phosphorylase / adenosine deaminase: pgeF (IV89_001054).
- L-Cystathionine => L-Homocysteine. L-Cystathionine + H2O <=> L-Homocysteine + Ammonia + Pyruvate (R01286, EC 4.4.1.13). Catalysed by cysteine-S-conjugate beta-lyase: IV89_000814.
- L-Serine <=> O-Acetyl-L-serine. L-Serine + Acetyl-CoA <=> O-Acetyl-L-serine + CoA (R00586, EC 2.3.1.30). Catalysed by serine O-acetyltransferase: cysE (IV89_002104).
- 2-Oxobutanoate <=> (S)-2-Aminobutanoate. (S)-2-Aminobutanoate + 2-Oxoglutarate <=> 2-Oxobutanoate + L-Glutamate (R10991, EC 2.6.1.42). Catalysed by branched-chain amino acid aminotransferase: IV89_003186.
- (S)-2-Aminobutanoate => gamma-L-Glutamyl-L-2-aminobutyrate. ATP + L-Glutamate + (S)-2-Aminobutanoate <=> ADP + Orthophosphate + gamma-L-Glutamyl-L-2-aminobutyrate (R10993, EC 6.3.2.2). Catalysed by glutamate---cysteine ligase: IV89_000965.
- L-Cysteine <=> Pyruvate. L-Cysteine + H2O <=> Hydrogen sulfide + Pyruvate + Ammonia (R00782, EC 4.4.1.13). Catalysed by cysteine-S-conjugate beta-lyase: IV89_000814.
- 3-Sulfino-L-alanine => 3-Sulfinylpyruvate. 3-Sulfino-L-alanine + 2-Oxoglutarate <=> 3-Sulfinylpyruvate + L-Glutamate (R02619, EC 2.6.1.1). Catalysed by aspartate aminotransferase: IV89_002350; aspartate aminotransferase: IV89_002497, IV89_003108.
- Mercaptopyruvate => Pyruvate. Mercaptopyruvate + Thioredoxin <=> Hydrogen sulfide + Pyruvate + Thioredoxin disulfide (R03105, EC 2.8.1.2). Catalysed by thiosulfate/3-mercaptopyruvate sulfurtransferase: sseA (IV89_003109).
- L-Cysteine <=> Mercaptopyruvate. L-Cysteine + 2-Oxoglutarate <=> Mercaptopyruvate + Glutamate (R00896, EC 2.6.1.1). Catalysed by aspartate aminotransferase: IV89_002350; aspartate aminotransferase: IV89_002497, IV89_003108.
- L-Cysteate <=> 3-Sulfopyruvate. L-Cysteate + 2-Oxoglutarate <=> 3-Sulfopyruvate + L-Glutamate (R02433, EC 2.6.1.1). Catalysed by aspartate aminotransferase: IV89_002350; aspartate aminotransferase: IV89_002497, IV89_003108.
- L-Cystine => Thiocysteine. L-Cystine + H2O <=> Pyruvate + Ammonia + Thiocysteine (R02408, EC 4.4.1.13). Catalysed by cysteine-S-conjugate beta-lyase: IV89_000814.
- O-Phospho-L-serine <=> 3-Phosphonooxypyruvate. O-Phospho-L-serine + 2-Oxoglutarate <=> 3-Phosphonooxypyruvate + L-Glutamate (R04173, EC 2.6.1.52). Catalysed by phosphoserine aminotransferase: IV89_000728.
- (2R)-3-Sulfolactate <=> 3-Sulfopyruvate. (2R)-3-Sulfolactate + NAD+ <=> 3-Sulfopyruvate + NADH + H+ (R07136, EC 1.1.1.37). Catalysed by malate dehydrogenase: mdh (IV89_002881).

The pathway described above: Cysteine and methionine metabolism - Sulfitobacter sp. CB2047
KEGG pathway sulb00270
Class: Metabolism > Amino acid metabolism

Modules complete in this genome
- Cysteine biosynthesis, serine => cysteine (M00021)
